# Cationic antimicrobial peptide (CAMP) resistance - Leuconostoc mesenteroides subsp. mesenteroides J18
KEGG pathway lmm01503
Organism: Leuconostoc mesenteroides subsp. mesenteroides J18 (Prokaryotes > Bacteria > Bacilli > Leuconostoc)
The steps and any description are KEGG's general ones. This genome's genes are matched to them by orthology.
Class: Human Diseases > Drug resistance: antimicrobial

Interactions and regulation (reference wiring, genes placed by orthology):
MI1_07895 [dltD] binds MI1_07905 [dltB].
MI1_07900 [dltC] binds D-Alanine.

Genes:
MI1_05595: N-acetylmuramoyl-L-alanine amidase [K01448; EC 3.5.1.28]
MI1_07865: serine protease [K04771; EC 3.4.21.107]
MI1_08495: serine protease [K04771; EC 3.4.21.107]
MI1_02860: peptidylprolyl isomerase [K03767; EC 5.2.1.8]
MI1_07910: D-alanine--poly(phosphoribitol) ligase [K03367; EC 6.1.1.13]
MI1_07905: D-alanyl-lipoteichoic acid biosynthesis protein DltB [K03739]
MI1_07900: D-alanine--poly(phosphoribitol) ligase subunit 2 [K14188; EC 6.1.1.13]
MI1_07895: D-alanyl-lipoteichoic acid biosynthesis protein DltD [K03740]
MI1_01630: hypothetical protein [K14205; EC 2.3.2.3]
